KBase model GCF_000196835.1: Glycolysis / Gluconeogenesis
Organism: Amycolatopsis mediterranei U32
22 reactions and 58 genes.
The model file names no subsystems; reactions are grouped by the subsystem or pathway that their identifiers have in BiGG, VMH, KEGG or MetaCyc, so a group may be only a fragment of its pathway.

1. Salicin 6-phosphate glucohydrolase, EC 3.2.1.86
   H2O + Salicin-6P → beta-D-Glucose 6-phosphate + Saligenin  (cytosol)
   Genes: AMED_1157
   KEGG R05134

2. beta-D-Glucose 6-phosphate ketol-isomerase, EC 5.3.1.9
   beta-D-Glucose 6-phosphate ⇌ D-fructose-6-phosphate  (cytosol)
   Genes: AMED_2807
   KEGG R03321

3. ATP:beta-D-glucose 6-phosphotransferase, EC 2.7.1.1, 2.7.1.2
   ATP + beta-D-Glucose ⇌ ADP + H+ + beta-D-Glucose 6-phosphate  (cytosol)
   Genes: AMED_5513
   KEGG R01600

4. alpha-D-Glucose 6-phosphate ketol-isomerase, EC 5.1.3.15, 5.3.1.9
   D-glucose-6-phosphate ⇌ beta-D-Glucose 6-phosphate  (cytosol)
   Genes: AMED_2807
   KEGG R02739

5. D-Glyceraldehyde-3-phosphate:NAD+ oxidoreductase(phosphorylating), EC 1.2.1.12, 1.2.1.59
   NAD + Phosphate + Glyceraldehyde3-phosphate ⇌ NADH + H+ + 1,3-Bisphospho-D-glycerate  (cytosol)
   Genes: AMED_2798
   KEGG R01061

6. ATP:3-phospho-D-glycerate 1-phosphotransferase, EC 2.7.2.3
   ATP + 3-Phosphoglycerate ⇌ ADP + 1,3-Bisphospho-D-glycerate  (cytosol)
   Genes: AMED_2799
   KEGG R01512

7. 3-Phospho-D-glyceroyl phosphate phosphohydrolase, EC 3.6.1.7
   H2O + 1,3-Bisphospho-D-glycerate → Phosphate + H+ + 3-Phosphoglycerate  (cytosol)
   Genes: AMED_1902 and AMED_1901
   KEGG R01515

8. 2-Phospho-D-glycerate 2,3-phosphomutase, EC 5.4.2.1, 5.4.2.11, 5.4.2.12
   2-Phospho-D-glycerate ⇌ 3-Phosphoglycerate  (cytosol)
   Genes: AMED_0456 and AMED_6098 and AMED_5518
   KEGG R01518

9. GTP:oxaloacetate carboxy-lyase (adding GTP;phosphoenolpyruvate-forming), EC 4.1.1.32
   Oxaloacetate + GTP → CO2 + GDP + Phosphoenolpyruvate  (cytosol)
   Genes: AMED_9253
   KEGG R00431

10. ATP:pyruvate 2-O-phosphotransferase, EC 2.7.1.40
   ATP + Pyruvate ⇌ ADP + Phosphoenolpyruvate + H+  (cytosol)
   Genes: AMED_2469
   KEGG R00200

11. 2-phospho-D-glycerate hydro-lyase (phosphoenolpyruvate-forming), EC 4.2.1.11
   2-Phospho-D-glycerate ⇌ H2O + Phosphoenolpyruvate  (cytosol)
   Genes: AMED_8200 and AMED_8143
   KEGG R00658

12. (S)-Lactate:NAD+ oxidoreductase, EC 1.1.1.27
   NAD + L-Lactate ⇌ NADH + Pyruvate + H+  (cytosol)
   Genes: AMED_2112 and AMED_0893
   KEGG R00703

13. pyruvate:thiamin diphosphate acetaldehydetransferase (decarboxylating), EC 1.2.4.1, 2.2.1.6, 4.1.1.1
   Pyruvate + TPP + H+ → CO2 + 2-Hydroxyethyl-ThPP  (cytosol)
   Genes: (AMED_1686 and AMED_1685) or (AMED_1985 and AMED_2113) or (AMED_9216 and AMED_9217)
   KEGG R00014

14. 2-(alpha-Hydroxyethyl)thiamine diphosphate:lipoamide, EC 1.2.4.1
   Lipoamide + 2-Hydroxyethyl-ThPP ⇌ TPP + S-Acetyldihydrolipoamide  (cytosol)
   Genes: (AMED_1985 and AMED_2113) or (AMED_9216 and AMED_9217)
   KEGG R03270

15. acetyl-CoA:enzyme N6-(dihydrolipoyl)lysine S-acetyltransferase, EC 2.3.1.12
   Acetyl-CoA + Dihydrolipoamide ⇌ CoA + S-Acetyldihydrolipoamide  (cytosol)
   Genes: AMED_9218
   KEGG R02569

16. D-glyceraldehyde-3-phosphate aldose-ketose-isomerase, EC 5.3.1.1
   Glyceraldehyde3-phosphate ⇌ Glycerone-phosphate  (cytosol)
   Genes: AMED_2800
   KEGG R01015

17. Arbutin 6-phosphate glucohydrolase, EC 3.2.1.86
   H2O + Arbutin-6P → Quinol + beta-D-Glucose 6-phosphate  (cytosol)
   Genes: AMED_1157
   KEGG R05133

18. Ethanol:NAD+ oxidoreductase, EC 1.1.1.1, 1.1.1.71
   NAD + Ethanol ⇌ NADH + H+ + Acetaldehyde  (cytosol)
   Genes: AMED_5485 and AMED_3033 and AMED_3996 and AMED_3504 and AMED_0338 and AMED_6206 and AMED_5180 and AMED_5990 and AMED_8391 and AMED_6670 and AMED_3450 and AMED_0444
   KEGG R00754

19. Acetaldehyde:NAD+ oxidoreductase, EC 1.2.1.3, 1.2.1.5
   H2O + NAD + Acetaldehyde → NADH + Acetate + 2 H+  (cytosol)
   Genes: AMED_3833 and AMED_4265 and AMED_0778 and AMED_0880 and AMED_6848 and AMED_3840 and AMED_3272 and AMED_4110 and AMED_0881 and AMED_7209 and AMED_7134 and AMED_9053 and AMED_1401 and AMED_6208 and AMED_2475 and AMED_0072 and AMED_1195
   KEGG R00710

20. Acetate:CoA ligase (ADP-forming), EC 6.2.1.13
   ATP + CoA + Acetate ⇌ ADP + Phosphate + Acetyl-CoA  (cytosol)
   Genes: AMED_4573
   KEGG R00229

21. Acetate:CoA ligase (AMP-forming), EC 6.2.1.1
   ATP + CoA + Acetate ⇌ PPi + AMP + Acetyl-CoA + H+  (cytosol)
   Genes: AMED_4996 and AMED_8817 and AMED_8264
   KEGG R00235

22. D-glucose 1-epimerase, EC 5.1.3.3
   D-Glucose ⇌ beta-D-Glucose  (cytosol)
   Genes: AMED_3363
   KEGG R01602